One subsystem of Lactobacillus pentosus DSM 20314 (Tjmoutinho/Lactobacillus), a genome-scale metabolic model of Lactiplantibacillus pentosus DSM 20314: 6 reactions and 5 genes.
The model file names no subsystems; reactions are grouped by the subsystem or pathway that their identifiers have in BiGG, VMH, KEGG or MetaCyc, so a group may be only a fragment of its pathway.

reaction | equation | compartment | EC | gene rule | PMID
chenodeoxycholoyltaurine amidohydrolase | H2O + Taurochenodeoxycholate ⇌ Taurine + Chenodiol | cytosol | 3.5.1.24, 3.5.1.74 | 1423791_._3_._peg_._1481 | -
Taurocholate amidohydrolase | H2O + Taurocholate ⇌ Taurine + Cholate | cytosol | 3.5.1.24 | 1423791_._3_._peg_._1481 | -
Glycocholate amidohydrolase | H2O + Glycocholate ⇌ Glycine + Cholate | cytosol | 3.5.1.24 | 1423791_._3_._peg_._1481 | -
Glycochenodeoxycholate amidohydrolase | H2O + Glycochenodeoxycholate ⇌ Glycine + Chenodiol | cytosol | 3.5.1.24 | 1423791_._3_._peg_._1481 | -
3alpha,7alpha,12alpha-trihydroxy-5beta-cholanoyl-CoA:propanoyl-CoA C-acyltransferase | Propionyl-CoA + Choloyl-CoA ⇌ CoA + 3alpha,7alpha,12alpha-Trihydroxy-5beta-24-oxocholestanoyl-CoA | cytosol | 2.3.1.176 | 1423791_._3_._peg_._1023 or 1423791_._3_._peg_._1443 or 1423791_._3_._peg_._2635 or 1423791_._3_._peg_._3019 | -
Propanoyl-CoA:acetyl-CoA C-acyltransferase | Propionyl-CoA + Chenodeoxycholoyl-CoA ⇌ CoA + 3alpha,7alpha-Dihydroxy-5beta-24-oxocholestanoyl-CoA | cytosol | 2.3.1.176 | 1423791_._3_._peg_._1023 or 1423791_._3_._peg_._1443 or 1423791_._3_._peg_._2635 or 1423791_._3_._peg_._3019 | -

Subsystem: Primary bile acid biosynthesis